The Consensus Genome-Scale Metabolic Model of Yeast (hongzhonglu/digital_cell_course): genome-scale metabolic model of Saccharomyces cerevisiae S288C
File BY4741_Stressed_1784042160_C50_BY77.xml in the GitHub repository hongzhonglu/digital_cell_course.

The model has 2543 reactions, 2179 metabolites and 734 genes. Metabolites by compartment: cytoplasm 699, extracellular 279, endoplasmic reticulum membrane 208, mitochondrion 205, lipid particle 141, mitochondrial membrane 130, cell envelope 94, endoplasmic reticulum 88, nucleus 67, vacuolar membrane 62, Golgi membrane 62, Golgi 59, peroxisome 48, vacuole 37.

Subsystems (reactions, genes):
- Glycerophospholipid metabolism: 276, 16
- Exchange reaction: 273, 0
- Transport [c, e]: 202, 87
- SLIME reaction: 188, 0
- Glycerolipid metabolism: 141, 22
- Transport [c, m]: 109, 26
- Transport [erm, lp]: 78, 0
- Transport [c, erm]: 72, 3
- Transport [ce, erm]: 60, 2
- Purine metabolism: 52, 35
- Transport [c, n]: 49, 0
- Transport [er, g]: 40, 0
- Transport [erm, gm]: 40, 3
- Transport [erm, vm]: 40, 0
- Transport [c, lp]: 34, 0
- Transport [c, v]: 33, 8
- Pyrimidine metabolism: 32, 26
- Terpenoid backbone biosynthesis: 30, 12
- Transport [erm, mm]: 30, 0
- Inositol phosphate metabolism: 28, 9
- Transport [c, ce]: 28, 0
- Transport [c, p]: 28, 1
- tRNA metabolism: 27, 28
- Transport [c, er]: 26, 2
- Glycine, serine and threonine metabolism: 25, 20
- Steroid biosynthesis: 24, 18
- Glycolysis / gluconeogenesis: 24, 39
- Valine, leucine and isoleucine metabolism: 22, 11
- Phenylalanine, tyrosine and tryptophan biosynthesis: 21, 14
- Cysteine and methionine metabolism: 20, 21
- Arginine and proline metabolism: 20, 12
- Fatty acid ester pathway: 18, 20
- Transport [c, g]: 15, 3
- Transport [c, vm]: 14, 1
- Transport [c, mm]: 14, 0
- Sulfur metabolism: 13, 12
- Alanine, aspartate and glutamate metabolism: 13, 15
- Pentose phosphate pathway: 13, 19
- Pyruvate metabolism: 13, 16
- Citrate cycle (TCA cycle): 13, 20
- Thiamine metabolism: 13, 9
- Tryptophan metabolism: 12, 11
- Nicotinate and nicotinamide metabolism: 12, 17
- Porphyrin and chlorophyll metabolism: 12, 20
- Fatty acid biosynthesis: 12, 9
- Histidine metabolism: 11, 8
- Riboflavin metabolism: 10, 12
- Folate biosynthesis: 10, 8
- Sphingoglycolipid metabolism: 10, 3
- Biosynthesis of unsaturated fatty acids: 10, 4
- Dipeptidases: 10, 2
- Starch and sucrose metabolism: 9, 21
- Pantothenate and coa biosynthesis: 9, 10
- Growth: 9, 0
- Lysine metabolism: 8, 10
- Complex alcohol metabolism: 8, 10
- Arginine biosynthesis: 8, 7
- Tyrosine metabolism: 8, 5
- Oxidative phosphorylation: 8, 52
- Sphingolipid metabolism: 8, 3
- Transport [erm, n]: 8, 0
- Transport [vm, gm]: 8, 0
- Transport [vm, ce]: 8, 0
- One carbon pool by folate: 7, 4
- Alternate carbon metabolism: 7, 4
- Butanoate metabolism: 6, 5
- Fructose and mannose metabolism: 6, 7
- N-glycan biosynthesis: 6, 17
- Glyoxylate and dicarboxylate metabolism: 6, 2
- Amino sugar and nucleotide sugar metabolism: 6, 7
- Glutathione metabolism: 6, 16
- Arachidonic acid metabolism: 6, 1
- Nitrogen metabolism: 6, 2
- Transport [c, gm]: 6, 0
- Phenylalanine metabolism: 5, 8
- Pentose and glucuronate interconversions: 5, 1
- Galactose metabolism: 5, 2
- Transport [p, m]: 5, 0
- Beta-alanine metabolism: 4, 3
- Transport [erm, er]: 4, 0
- Lipoic acid metabolism: 4, 2
- Ubiquinone and other terpenoid-quinone biosynthesis: 3, 0
- C5-branched dibasic acid metabolism: 3, 1
- Transport [m, mm]: 3, 0
- Fatty acid degradation: 2, 1
- Vitamin b6 metabolism: 2, 1
- Ascospore biosynthesis: 2, 1
- Superoxide metabolism: 2, 2
- Taurine and hypotaurine metabolism: 2, 0
- Biotin metabolism: 1, 0
- Carnitine metabolism: 1, 2
- Glycosylphosphatidylinositol (gpi)-anchor biosynthesis: 1, 2
- Propanoate metabolism: 1, 0
- Cellular response to anaerobic conditions: 1, 1

Biomass reaction biomass pseudoreaction: 55.3 ATP + 55.3 H2O + lipid + protein + carbohydrate + RNA + DNA + cofactor + ion => 55.3 ADP + biomass + 55.3 H+ + 55.3 phosphate